Organism: Saccharomyces cerevisiae
Category: Metabolite Pathway / Metabolic

## Reactions
1. Hydrogen Ion + Glycerone phosphate + NADPH => NADP + Glycerol 3-phosphate
2. (2E)-Hexadecenoyl-CoA + Glycerol 3-phosphate => Coenzyme A + 1-palmitoylglycerol 3-phosphate; catalysed by Glycerol-3-phosphate O-acyltransferase (GPT2, SCT1)
3. Palmityl-CoA + 1-palmitoylglycerol 3-phosphate => Coenzyme A + PA(14:1(11Z)/14:1(11Z)); catalysed by oleoyl-CoA: lysophosphatidate acyltransferase (LOA1, ALE1, TGL4, SLC1, TGL5)
4. Transport: PA(14:1(11Z)/14:1(11Z)) [Mitochondrial Outer Membrane] => PA(14:1(11Z)/14:1(11Z)) [Inner Membrane]; transporter: Ups1/Mdm35p heterodimer (UPS1, MDM35)
5. Transport: PA(14:1(11Z)/14:1(11Z)) [Endoplasmic Reticulum] => PA(14:1(11Z)/14:1(11Z)) [Mitochondrial Outer Membrane]; transporter: ERMES COMPLEX (MMM1, MDM12, MDM10, MDM34)
6. Cytidine triphosphate + PA(14:1(11Z)/14:1(11Z)) + Hydrogen Ion => Pyrophosphate + CDP-DG(14:1(11Z)/14:1(11Z)); catalysed by Phosphatidate cytidylyltransferase (CDS1, TAM41); EC 2.7.7.41
7. CDP-DG(14:1(11Z)/14:1(11Z)) + Glycerol 3-phosphate => Cytidine monophosphate + PGP(16:0/16:0) + Hydrogen Ion; catalysed by CDP-diacylglycerol--glycerol-3-phosphate 3-phosphatidyltransferase (PGS1); EC 2.7.8.5
8. Water + PGP(16:0/16:0) => PG(16:0/16:0) + Phosphate; catalysed by Phosphatidylglycerophosphatase GEP4, mitochondrial (GEP4); EC 3.1.3.27
9. CDP-DG(18:1(9Z)/20:1(13Z)) + PG(16:0/16:0) => Cytidine monophosphate + Hydrogen Ion + CL(14:1(11Z)/14:1(11Z)/18:1(9Z)/20:1(13Z)); catalysed by Cardiolipin synthase (CMP-forming) (CRD1); EC 2.7.8.41
10. CL(14:1(11Z)/14:1(11Z)/18:1(9Z)/20:1(13Z)) => CL(14:1(11Z)/14:1(11Z)/18:1(9Z)/20:1(13Z)) (the change is not specified)
11. CL(14:1(11Z)/14:1(11Z)/18:1(9Z)/20:1(13Z)) => 1-MLCL(0:0/16:0/16:0/16:0); catalysed by lipase Cldp1 (CENPK1137D_3078)
12. 1-MLCL(0:0/16:0/16:0/16:0) => 2-MLCL(16:0/16:0/16:0/0:0)
13. 2-MLCL(16:0/16:0/16:0/0:0) => 2-MLCL(16:0/16:0/16:0/0:0) (the change is not specified)
14. 2-MLCL(16:0/16:0/16:0/0:0) => CL(14:1(11Z)/14:1(11Z)/18:1(9Z)/20:1(13Z)); catalysed by transacylase Taz1p (CENPK1137D_1833)

## Proteins
Glycerol-3-phosphate O-acyltransferase 2 (GPT2, P36148); Glycerol-3-phosphate O-acyltransferase 1 (SCT1, P32784); acyl-CoA:lyso-phospholipid acyltransferase (ALE1, Q08548); Probable 1-acyl-sn-glycerol-3-phosphate acyltransferase (SLC1, P33333); Lipase 4 (TGL4, P36165); Lysophosphatidic acid:oleoyl-CoA acyltransferase 1 (LOA1, Q06508); Lipase 5 (TGL5, Q12043); CDP-diacylglycerol--glycerol-3-phosphate 3-phosphatidyltransferase (PGS1, P25578); Phosphatidate cytidylyltransferase, mitochondrial (TAM41, P53230); Phosphatidylglycerophosphatase GEP4, mitochondrial (GEP4, P38812); Protein UPS1, mitochondrial (UPS1, Q05776); Mitochondrial distribution and morphology protein 34 (MDM34, P53083); Phosphatidate cytidylyltransferase (CDS1, P38221); Mitochondrial distribution and morphology protein 35 (MDM35, O60200); Maintenance of mitochondrial morphology protein 1 (MMM1, P41800); Mitochondrial distribution and morphology protein 10 (MDM10, P18409); Mitochondrial distribution and morphology protein 12 (MDM12, Q92328); Cardiolipin synthase (CMP-forming) (CRD1, Q07560); lipase Cldp1 (CENPK1137D_3078, N1P9W4); transacylase Taz1p (CENPK1137D_1833, N1NWI7)

## Metabolites
(2E)-Hexadecenoyl-CoA; 1-MLCL(0:0/16:0/16:0/16:0); 1-palmitoylglycerol 3-phosphate; 2-MLCL(16:0/16:0/16:0/0:0); CDP-DG(14:1(11Z)/14:1(11Z)); CDP-DG(18:1(9Z)/20:1(13Z)); CL(14:1(11Z)/14:1(11Z)/18:1(9Z)/20:1(13Z)); Coenzyme A; Cytidine monophosphate; Cytidine triphosphate; Glycerol 3-phosphate; Glycerone phosphate; Hydrogen Ion; NADP; NADPH; PA(14:1(11Z)/14:1(11Z)); PG(16:0/16:0); PGP(16:0/16:0); Palmityl-CoA; Phosphate; Pyrophosphate; Water

## Summary
The biosynthesis of cardiolipin (CL) begins in the endoplasmic reticulum. Glycerone phosphate interacts with an NADPH resulting in the release of NADP and glycerol 3-phosphate. Glycerol 3-phosphate reacts with glycerol-3-phosphate O-acyltransferase resulting in the release of 1-acyl-sn-glycerol 3-phosphate (lysophosphatidic acid or LysoPA). The resulting compound reacts with an acyl-CoA via lysophosphatidate acyltransferase, resulting in the release of a phosphatidic acid (PA or 1,2-diacyl-sn-glycerol 3-phosphate). Phosphatidic acid is transported to the mitochondrial outer membrane. Once in, it gets transported into the mitochondrial inner membrane. The phosphatidic acid reacts with cytidine triphosphate through a phosphatidate cytidyltransferase resulting in the release of a CDP-diacylglycerol (CDP-DG). The resulting compound reacts with a glycerol 3-phosphate through a CDP-diacylglycerol-glycerol-3-phosphate 3-phosphatidyltransferase resulting in the release of cytidine monophosphate and phosphatidylglycerophosphate (PGP). PGP reacts with phosphatidylglycerophosphatase GEP4 resulting in the release of phosphatidylglycerol (PG). PG reacts with a CDP-DG through a cardiolipin synthase resulting in the release of CL and cytidine monophosphate. Cardiolipin remodelling begins with the removal of an acyl chain to form 1-monolysocardiolipin (1-MLCL) via the lipase Cld1p. This is followed by the enzyme Taz1p transferring an acyl chain from a phospholipid (e.g. phosphatidylcholine) to reform cardiolipin.

## References
PMID 8196651, PMID 7961476, PMID 15210723, PMID 7476212, PMID 8789261, PMID 9169874, PMID 11544256, PMID 8196765, PMID 24374639, PMID 7608137, PMID 1332308, PMID 8972579, PMID 8203164

Pathway: Cardiolipin Biosynthesis CL(14:1(11Z)/14:1(11Z)/18:1(9Z)/20:1(13Z)) (SMP0008614, PW009472)